One subsystem of AGORA2 Escherichia coli KTE139, a genome-scale metabolic model of Escherichia coli KTE139, version 2.01: 17 reactions and 31 genes.

1. ADP:alpha-D-aldose-1-phosphate adenylyltransferase
   ADP + beta-L-Aldose 1-phosphate <-> ADP-aldose + phosphate  (cytosol)
   Genes: WP_001090370.1

2. Amide hydrolase
   Amide + H2O <-> R total + Ammonium  (cytosol)
   Genes: WP_001296627.1 or WK3_RS02920

3. cyclic 2,3-diphosphoglycerate synthase
   2,3-bisphosphonato-D-glycerate(5-) + ATP + H+ <-> ADP + Cyclic 2,3-bisphospho-D-glycerate + phosphate  (cytosol)
   Genes: WK3_RS09265 or WP_001219237.1

4. D-Glyceraldehyde 3-phosphate phosphatase
   L-arginine + Glyceraldehyde 3-phosphate <-> H+ + L-N2-(2-Carboxyethyl)arginine + phosphate  (cytosol)
   Genes: WP_000357259.1 or WK3_RS06910

5. Carboxylic Acid Dissociation, EC 4.2.1.1
   CO2 + H2O <-> H+ + Bicarbonate  (cytosol)
   Genes: WK3_RS21505 or WP_000651599.1
   MetaNetX MNXR2856

6. Peptidylproline Cis-Trans-Isomerase, EC 5.2.1.8
   Peptidylproline-(Omega=0) <-> Peptidylproline-(Omega=180)  (cytosol)
   Genes: WP_000861334.1
   Rhea 16240; KEGG R04273

7. S-Adenosyl-L-Methionine:tRNA Guanine N7-Methyltransferase;, EC 2.1.1.33
   tRNA-Containing-N7-Methylguanine + S-Adenosyl-L-homocysteine + H+ <-> tRNA-Guanine + S-Adenosyl-L-methionine  (cytosol)
   Genes: WP_000643690.1
   Rhea 42711; KEGG R00600

8. S-Adenosyl-L-Methionine:2- (3-Carboxy-3-Aminopropyl)-L-Histidine Methyltransferase, EC 2.1.1.98
   Peptide-2-[3-Carboxy-3-(Methylammonio)Propyl]-L-Histidine + S-Adenosyl-L-homocysteine + H+ <-> Peptide-2-(3-Carboxy-3-Aminopropyl)-L-Histidine + S-Adenosyl-L-methionine  (cytosol)
   Genes: WP_000068706.1
   Rhea 36422; KEGG R04481

9. Aminoacyl-tRNA Aminoacylhydrolase, EC 3.1.1.29
   N-Substituted-Aminoacyl-tRNA + H2O -> N-Substituted-Amino-Acid + tRNA  (cytosol)
   Genes: WK3_RS03700
   Rhea 54451; KEGG R04238

10. alcohol:NAD+ oxidoreductase
   2-Hydroxymethylnaphthalene + NAD+ <-> 2-Naphthaldehyde + H+ + NADH  (cytosol)
   Genes: WK3_RS18720 or WK3_RS20590 or WP_000646085.1 or WP_000234742.1 or WK3_RS15000 or WK3_RS01200 or WK3_RS04875 or WP_000061766.1 or WK3_RS15985 or WP_000645210.1 or WP_001058819.1

11. alcohol:NAD+ oxidoreductase
   1-Hydroxymethylnaphthalene + NAD+ <-> 1-Naphthaldehyde + H+ + NADH  (cytosol)
   Genes: WK3_RS01200 or WK3_RS04875 or WP_000061766.1 or WK3_RS20590 or WP_000646085.1 or WK3_RS18720 or WP_000234742.1 or WK3_RS15000 or WP_000645210.1 or WP_001058819.1 or WK3_RS15985

12. Orthophosphoric-monoester phosphohydrolase (alkaline optimum)
   H2O + Phosphate monoester <-> H+ + alcohol + phosphate  (cytosol)
   Genes: WP_000114251.1

13. NAD+:peptide-diphthamide N-(ADP-D-ribosyl)transferase
   NAD+ + Peptide diphthamide <-> H+ + Nicotinamide + Peptide N-(ADP-D-ribosyl)diphthamide  (cytosol)
   Genes: WK3_RS22255 or WP_000477831.1

14. primary_alcohol:NAD+ oxidoreductase
   Primary alcohol + NAD+ <-> Aldehyde + H+ + NADH  (cytosol)
   Genes: WP_000061766.1 or WK3_RS04875 or WK3_RS01200 or WK3_RS15000 or WP_000234742.1 or WK3_RS20590 or WK3_RS18720 or WP_000646085.1 or WP_001058819.1 or WP_000645210.1 or WK3_RS15985

15. [Acetyl-CoA carboxylase] phosphate phosphohydrolase
   [Acetyl-CoA carboxylase] phosphate + H2O <-> [Acetyl-CoA carboxylase] + H+ + phosphate  (cytosol)
   Genes: WP_000482904.1

16. Peroxidase (Multiple Substrates), EC 1.11.1.21, 1.11.1.6, 1.11.1.7
   Hydrogen peroxide + methanol -> formaldehyde + 2 H2O  (cytosol)
   Genes: (WK3_RS14025 or WK3_RS02990) or (WK3_RS02990 or WP_001199134.1)
   Rhea 30694; KEGG R00602; MetaNetX MNXR103159

17. Secondary_alcohol:NAD+ oxidoreductase
   Secondary alcohol + NAD+ <-> H+ + Ketone + NADH  (cytosol)
   Genes: WP_000234742.1 or WK3_RS18720 or WK3_RS20590 or WP_000646085.1 or WK3_RS15000 or WP_000061766.1 or WK3_RS01200 or WK3_RS04875 or WK3_RS15985 or WP_000645210.1 or WP_001058819.1

Subsystem: Miscellaneous